Metabolic pathways - Roseivirga spongicola (part 7 of 7)
KEGG pathway rsr01100
Organism: Roseivirga spongicola (Prokaryotes > Bacteria > Bacteroidota > Roseivirga)
The steps and any description are KEGG's general ones. This genome's genes are matched to them by orthology.

Further reactions:
* O-Acetyl-L-serine <=> S-Sulfo-L-cysteine. O-Acetyl-L-serine + Thiosulfate <=> S-Sulfo-L-cysteine + Acetate (R03132, EC 2.5.1.144). Catalysed by S-sulfo-L-cysteine synthase (O-acetyl-L-serine-dependent): cysM (T7867_13270).
* Naringenin <=> Naringenin 7-O-beta-D-glucoside. Naringenin 7-O-beta-D-glucoside + H2O <=> Naringenin + beta-D-Glucose (R13081, EC 3.2.1.21). Catalysed by beta-glucosidase: T7867_16920, T7867_19280.
* (S)-4-Hydroxymandelonitrile <=> Dhurrin. Dhurrin + H2O <=> (S)-4-Hydroxymandelonitrile + beta-D-Glucose (R10035, EC 3.2.1.21). Catalysed by beta-glucosidase: T7867_16920, T7867_19280.
* Methylamine <=> N-Methyl-L-glutamate. Methylamine + L-Glutamate <=> Ammonia + N-Methyl-L-glutamate (R01586, EC 2.1.1.21). Catalysed by methylamine---glutamate N-methyltransferase subunit C: T7867_01780.
* Molybdoenzyme molybdenum cofactor <=> Guanylyl molybdenum cofactor. Molybdoenzyme molybdenum cofactor + GTP <=> Guanylyl molybdenum cofactor + Diphosphate (R11581, EC 2.7.7.77). Catalysed by molybdenum cofactor guanylyltransferase: T7867_17095.
* 5-Oxoproline <=> L-Glutamate. ATP + 5-Oxoproline + 2 H2O <=> ADP + Orthophosphate + L-Glutamate (R00251, EC 3.5.2.9). Catalysed by 5-oxoprolinase (ATP-hydrolysing) subunit A: T7867_13485; 5-oxoprolinase (ATP-hydrolysing) subunit B: pxpB (T7867_13480).
* Propanoate <=> Propanoyl-CoA. ATP + Propanoate + CoA <=> AMP + Diphosphate + Propanoyl-CoA (R00925, EC 6.2.1.1). Catalysed by acetyl-CoA synthetase: acs.
* D-Tagatose 6-phosphate <=> D-Tagatose 1,6-bisphosphate. D-Tagatose 6-phosphate + ATP <=> D-Tagatose 1,6-bisphosphate + ADP (R03236, EC 2.7.1.11). Catalysed by 6-phosphofructokinase 1: pfkA.
* D-Tagatose 6-phosphate <=> D-Tagatose 1,6-bisphosphate. CTP + D-Tagatose 6-phosphate <=> CDP + D-Tagatose 1,6-bisphosphate (R03237, EC 2.7.1.11). Catalysed by 6-phosphofructokinase 1: pfkA.
* D-Tagatose 6-phosphate <=> D-Tagatose 1,6-bisphosphate. UTP + D-Tagatose 6-phosphate <=> UDP + D-Tagatose 1,6-bisphosphate (R03238, EC 2.7.1.11). Catalysed by 6-phosphofructokinase 1: pfkA.
* D-Tagatose 6-phosphate <=> D-Tagatose 1,6-bisphosphate. ITP + D-Tagatose 6-phosphate <=> IDP + D-Tagatose 1,6-bisphosphate (R03239, EC 2.7.1.11). Catalysed by 6-phosphofructokinase 1: pfkA.
* myo-Inositol 4-phosphate <=> myo-Inositol. myo-Inositol 4-phosphate + H2O <=> myo-Inositol + Orthophosphate (R01186, EC 3.1.3.25). Catalysed by myo-inositol-1(or 4)-monophosphatase: T7867_05385.
* 4-Aminobutyraldehyde <=> 4-Aminobutanoate. 4-Aminobutyraldehyde + NADP+ + H2O <=> 4-Aminobutanoate + NADPH + H+ (R01986, EC 1.2.1.3). Catalysed by aldehyde dehydrogenase (NAD+): T7867_18870.
* 4-Aminobutyraldehyde <=> 4-Aminobutanoate. 4-Aminobutyraldehyde + NAD+ + H2O <=> 4-Aminobutanoate + NADH + H+ (R02549, EC 1.2.1.3). Catalysed by aldehyde dehydrogenase (NAD+): T7867_18870.
* L-Glutamate 5-semialdehyde <=> L-Glutamate. L-Glutamate 5-semialdehyde + NAD+ + H2O <=> L-Glutamate + NADH + H+ (R00245, EC 1.2.1.88). Catalysed by 1-pyrroline-5-carboxylate dehydrogenase: pruA.
* 3'-Phosphoadenylyl sulfate <=> Adenylyl sulfate. 3'-Phosphoadenylyl sulfate + H2O <=> Adenylyl sulfate + Orthophosphate (R00508, EC 3.1.3.7). Catalysed by 3'(2'), 5'-bisphosphate nucleotidase: cysQ (T7867_07340); bifunctional oligoribonuclease and PAP phosphatase NrnA: T7867_03085.
* sn-Glycerol 3-phosphate <=> Glycerone phosphate. sn-Glycerol 3-phosphate + NAD+ <=> Glycerone phosphate + NADH + H+ (R00842, EC 1.1.1.94). Catalysed by glycerol-3-phosphate dehydrogenase (NAD(P)+): T7867_09605.
* sn-Glycerol 3-phosphate <=> Glycerone phosphate. sn-Glycerol 3-phosphate + NADP+ <=> Glycerone phosphate + NADPH + H+ (R00844, EC 1.1.1.94). Catalysed by glycerol-3-phosphate dehydrogenase (NAD(P)+): T7867_09605.
* sn-Glycerol 3-phosphate <=> Glycerol. ATP + Glycerol <=> ADP + sn-Glycerol 3-phosphate (R00847, EC 2.7.1.30). Catalysed by glycerol kinase: glpK (T7867_00665).
* sn-Glycerol 3-phosphate <=> Glycerone phosphate. sn-Glycerol 3-phosphate + FAD <=> Glycerone phosphate + FADH2 (R00848, EC 1.1.5.3). Catalysed by glycerol-3-phosphate dehydrogenase: T7867_00655.
* N-Acetyl-D-glucosamine 6-phosphate <=> N-Acetylmuramic acid 6-phosphate. (R)-Lactate + N-Acetyl-D-glucosamine 6-phosphate <=> N-Acetylmuramic acid 6-phosphate + H2O (R08555, EC 4.2.1.126). Catalysed by N-acetylmuramic acid 6-phosphate etherase: murQ (T7867_03970).
* Phytic acid <=> D-myo-Inositol 1,2,4,5,6-pentakisphosphate. Phytic acid + H2O <=> D-myo-Inositol 1,2,4,5,6-pentakisphosphate + Orthophosphate (R03371, EC 3.1.3.8). Catalysed by 3-phytase: T7867_15160.
* Globotriaosylceramide <=> Globoside. H2O + Globoside <=> N-Acetyl-D-galactosamine + Globotriaosylceramide (R05963, EC 3.2.1.52). Catalysed by hexosaminidase: T7867_06460, T7867_17750.
* GM3 <=> GM2. GM2 + H2O <=> GM3 + N-Acetyl-D-galactosamine (R06004, EC 3.2.1.52). Catalysed by hexosaminidase: T7867_06460, T7867_17750.
* 4-Deoxy-L-threo-hex-4-enopyranuronate <=> 5-Dehydro-4-deoxy-D-glucuronate (R13196, EC 4.2.99.25). Catalysed by unsaturated pyranuronate lyase: T7867_05160.
* Cardiolipin <=> Phosphatidylglycerol. 2 Phosphatidylglycerol <=> Cardiolipin + Glycerol (R07390, EC 2.7.8.-). Catalysed by cardiolipin synthase A/B: cls (T7867_12515).
* D-Glucose 6-phosphate <=> D-Glucose. ATP + D-Glucose <=> ADP + D-Glucose 6-phosphate (R00299, EC 2.7.1.2). Catalysed by glucokinase: T7867_03010.
* D-Glucose 6-phosphate <=> D-Fructose 6-phosphate (R00771, EC 5.3.1.9). Catalysed by glucose-6-phosphate isomerase: pgi.
* Lactosylceramide sulfate <=> Gangliotriaosylceramide-II3 sulfate. Gangliotriaosylceramide-II3 sulfate + H2O <=> Lactosylceramide sulfate + N-Acetyl-D-galactosamine (R12963, EC 3.2.1.52). Catalysed by hexosaminidase: T7867_06460, T7867_17750.
* Glutathione <=> Cys-Gly. Glutathione + H2O <=> Cys-Gly + L-Glutamate (R00494, EC 3.4.19.13). Catalysed by gamma-glutamyltranspeptidase / glutathione hydrolase: ggt (T7867_17140).
* Cys-Gly <=> Glycine + L-Cysteine. Cys-Gly + H2O <=> L-Cysteine + Glycine (R00899, EC 3.4.11.1, 3.4.11.2). Catalysed by leucyl aminopeptidase: T7867_15615; aminopeptidase N: T7867_00580.
* Glutathione <=> (5-L-Glutamyl)-L-amino acid. Glutathione + L-Amino acid <=> Cys-Gly + (5-L-Glutamyl)-L-amino acid (R01262, EC 2.3.2.2). Catalysed by gamma-glutamyltranspeptidase / glutathione hydrolase: ggt.
* R-S-Glutathione <=> R-S-Cysteinylglycine. R-S-Glutathione + H2O <=> R-S-Cysteinylglycine + L-Glutamate (R03916, EC 2.3.2.2). Catalysed by gamma-glutamyltranspeptidase / glutathione hydrolase: ggt.
* R-S-Cysteinylglycine <=> S-Substituted L-cysteine. R-S-Cysteinylglycine + H2O <=> S-Substituted L-cysteine + Glycine (R04951, EC 3.4.11.1, 3.4.11.2). Catalysed by leucyl aminopeptidase: T7867_15615; aminopeptidase N: T7867_00580.
* Glutathione disulfide <=> Glutathione. Hydrogen peroxide + 2 Glutathione <=> Glutathione disulfide + 2 H2O (R00274, EC 1.11.1.9). Catalysed by glutathione peroxidase: T7867_00505.
* Peptide <=> L-Proline. Peptide + H2O <=> L-Proline + Peptide (R00135, EC 3.4.11.5). Catalysed by proline iminopeptidase: T7867_00420.
* L-Asparagine <=> L-Aspartate. L-Asparagine + H2O <=> L-Aspartate + Ammonia (R00485, EC 3.5.1.1). Catalysed by L-asparaginase: T7867_19345.
* Nitrile <=> Ammonia. Nitrile + 2 H2O <=> Carboxylate + Ammonia (R00540, EC 3.5.5.1). Catalysed by nitrilase: T7867_01895, T7867_18000.
* ITP <=> IDP. ITP + H2O <=> IDP + Orthophosphate (R00719, EC 3.6.1.73). Catalysed by inosine/xanthosine triphosphatase: yjjX (T7867_06165).
* ITP <=> IMP. ITP + H2O <=> IMP + Diphosphate (R00720, EC 3.6.1.66). Catalysed by XTP/dITP diphosphohydrolase: rdgB.
* ITP <=> IDP. ATP + IDP <=> ADP + ITP (R00722, EC 2.7.4.6). Catalysed by nucleoside-diphosphate kinase: T7867_03090.
* Ethanol <=> Acetaldehyde. Ethanol + NADP+ <=> Acetaldehyde + NADPH + H+ (R00746, EC 1.1.1.2). Catalysed by alcohol dehydrogenase (NADP+): T7867_08205.
* Dolichyl phosphate D-mannose <=> GDP-mannose + Dolichyl phosphate. GDP-mannose + Dolichyl phosphate <=> GDP + Dolichyl phosphate D-mannose (R01009, EC 2.4.1.83). Catalysed by dolichol-phosphate mannosyltransferase: T7867_00765.
* 2-Oxosuccinamate <=> Oxaloacetate. 2-Oxosuccinamate + H2O <=> Oxaloacetate + Ammonia (R00348, EC 3.5.1.3). Catalysed by omega-amidase: T7867_01730.
* Acyl-[acyl-carrier protein] <=> trans-2,3-Dehydroacyl-[acyl-carrier protein]. Acyl-[acyl-carrier protein] + NADP+ <=> trans-2,3-Dehydroacyl-[acyl-carrier protein] + NADPH + H+ (R01404, EC 1.3.1.10). Catalysed by enoyl-[acyl-carrier protein] reductase I: T7867_16820.
* D-Xylose <=> D-Xylulose (R01432, EC 5.3.1.5). Catalysed by xylose isomerase: xylA.
* Cob(I)alamin <=> Cobamide coenzyme. ATP + Cob(I)alamin <=> Triphosphate + Cobamide coenzyme (R01492, EC 2.5.1.17). Catalysed by cob(I)alamin adenosyltransferase: T7867_01445.
* Deoxycytidine <=> dCMP. dCMP + H2O <=> Deoxycytidine + Orthophosphate (R01664, EC 3.1.3.5). Catalysed by 5'-nucleotidase: T7867_03550; 5'/3'-nucleotidase: surE.
* Deoxycytidine <=> dCMP. ATP + Deoxycytidine <=> ADP + dCMP (R01666, EC 2.7.1.74). Catalysed by deoxyadenosine/deoxycytidine kinase: T7867_17000.
* Pyridoxal <=> Pyridoxamine. Pyridoxamine + H2O + Oxygen <=> Pyridoxal + Ammonia + Hydrogen peroxide (R01710, EC 1.4.3.5). Catalysed by pyridoxamine 5'-phosphate oxidase: pdxH.
* Pyridoxal <=> Pyridoxine. Pyridoxine + Oxygen <=> Pyridoxal + Hydrogen peroxide (R01711, EC 1.4.3.5). Catalysed by pyridoxamine 5'-phosphate oxidase: pdxH.
* (R)-S-Lactoylglutathione <=> (R)-Lactate. (R)-S-Lactoylglutathione + H2O <=> Glutathione + (R)-Lactate (R01736, EC 3.1.2.6). Catalysed by hydroxyacylglutathione hydrolase: T7867_11245, T7867_12135, T7867_12165.
* O-Acetyl-L-homoserine <=> L-Homoserine. Acetyl-CoA + L-Homoserine <=> CoA + O-Acetyl-L-homoserine (R01776, EC 2.3.1.31). Catalysed by homoserine O-acetyltransferase/O-succinyltransferase: metX.
* Imidazole-4-acetaldehyde <=> Imidazole-4-acetate. Imidazole-4-acetaldehyde + NAD+ + H2O <=> Imidazole-4-acetate + NADH + H+ (R04065, EC 1.2.1.3). Catalysed by aldehyde dehydrogenase (NAD+): T7867_18870.
* Nicotinamide-beta-riboside <=> Nicotinamide. Nicotinamide-beta-riboside + Orthophosphate <=> Nicotinamide + alpha-D-Ribose 1-phosphate (R02294, EC 2.4.2.1). Catalysed by purine-nucleoside phosphorylase: T7867_09715.
* Nicotinamide-beta-riboside <=> Nicotinamide D-ribonucleotide. Nicotinamide D-ribonucleotide + H2O <=> Nicotinamide-beta-riboside + Orthophosphate (R02323, EC 3.1.3.5). Catalysed by 5'-nucleotidase: T7867_03550; 5'/3'-nucleotidase: surE.
* Nicotinamide D-ribonucleotide <=> NAD+. ATP + Nicotinamide D-ribonucleotide <=> Diphosphate + NAD+ (R00137, EC 2.7.7.18). Catalysed by nicotinate-nucleotide adenylyltransferase: nadD.
* Deoxycytidine <=> Deoxyuridine. Deoxycytidine + H2O <=> Deoxyuridine + Ammonia (R02485, EC 3.5.4.5). Catalysed by cytidine deaminase: cdd.
* Deoxyuridine <=> dUMP. ATP + Deoxyuridine <=> ADP + dUMP (R02099, EC 2.7.1.21). Catalysed by thymidine kinase: T7867_07230.
* Deoxyuridine <=> dUMP. dUMP + H2O <=> Deoxyuridine + Orthophosphate (R02102, EC 3.1.3.5). Catalysed by 5'-nucleotidase: T7867_03550; 5'/3'-nucleotidase: surE.
* Deoxyuridine <=> Uracil. Deoxyuridine + Orthophosphate <=> Uracil + 2-Deoxy-D-ribose 1-phosphate (R02484, EC 2.4.2.3, 2.4.2.1). Catalysed by uridine phosphorylase: T7867_18915; purine-nucleoside phosphorylase: T7867_09715.
* (R)-Lactaldehyde <=> Methylglyoxal. (R)-Lactaldehyde + NAD+ <=> Methylglyoxal + NADH + H+ (R02527, EC 1.1.1.79). Catalysed by glyoxylate/hydroxypyruvate reductase: T7867_15685.
* beta-D-Fructose 6-phosphate <=> alpha-D-Glucose 6-phosphate. alpha-D-Glucose 6-phosphate <=> beta-D-Fructose 6-phosphate (R02740, EC 5.3.1.9). Catalysed by glucose-6-phosphate isomerase: pgi.
* 2-Deoxy-D-ribose 5-phosphate <=> D-Glyceraldehyde 3-phosphate. 2-Deoxy-D-ribose 5-phosphate <=> D-Glyceraldehyde 3-phosphate + Acetaldehyde (R01066, EC 4.1.2.4). Catalysed by deoxyribose-phosphate aldolase: deoC (T7867_03250).
* 3-Oxoacyl-[acyl-carrier protein] <=> (3R)-3-Hydroxyacyl-[acyl-carrier protein]. (3R)-3-Hydroxyacyl-[acyl-carrier protein] + NADP+ <=> 3-Oxoacyl-[acyl-carrier protein] + NADPH + H+ (R02767, EC 1.1.1.100). Catalysed by 3-oxoacyl-[acyl-carrier protein] reductase: T7867_03135, T7867_06295, fabG.
* (3R)-3-Hydroxyacyl-[acyl-carrier protein] <=> trans-2,3-Dehydroacyl-[acyl-carrier protein]. (3R)-3-Hydroxyacyl-[acyl-carrier protein] <=> trans-2,3-Dehydroacyl-[acyl-carrier protein] + H2O (R10208, EC 4.2.1.59). Catalysed by UDP-3-O-[3-hydroxymyristoyl] N-acetylglucosamine deacetylase / 3-hydroxyacyl-[acyl-carrier-protein] dehydratase: T7867_01290.
* UDP-N-acetylmuramoyl-L-alanine <=> UDP-N-acetylmuramoyl-L-alanyl-D-glutamate. ATP + UDP-N-acetylmuramoyl-L-alanine + D-Glutamate <=> ADP + Orthophosphate + UDP-N-acetylmuramoyl-L-alanyl-D-glutamate (R02783, EC 6.3.2.9). Catalysed by UDP-N-acetylmuramoylalanine--D-glutamate ligase: murD (T7867_09665).
* UDP-N-acetylmuramoyl-L-alanyl-gamma-D-glutamyl-L-lysine <=> UDPMurNAc(oyl-L-Ala-D-gamma-Glu-L-Lys-D-Ala-D-Ala). ATP + UDP-N-acetylmuramoyl-L-alanyl-gamma-D-glutamyl-L-lysine + D-Alanyl-D-alanine <=> ADP + Orthophosphate + UDPMurNAc(oyl-L-Ala-D-gamma-Glu-L-Lys-D-Ala-D-Ala) (R04573, EC 6.3.2.10). Catalysed by Alr-MurF fusion protein: T7867_04250; UDP-N-acetylmuramoyl-tripeptide--D-alanyl-D-alanine ligase: murF.
* UDPMurNAc(oyl-L-Ala-D-gamma-Glu-L-Lys-D-Ala-D-Ala) <=> MurAc(oyl-L-Ala-D-gamma-Glu-L-Lys-D-Ala-D-Ala)-diphospho-undecaprenol. UDPMurNAc(oyl-L-Ala-D-gamma-Glu-L-Lys-D-Ala-D-Ala) + di-trans,poly-cis-Undecaprenyl phosphate <=> UMP + MurAc(oyl-L-Ala-D-gamma-Glu-L-Lys-D-Ala-D-Ala)-diphospho-undecaprenol (R05629, EC 2.7.8.13). Catalysed by phospho-N-acetylmuramoyl-pentapeptide-transferase: mraY.
* MurAc(oyl-L-Ala-D-gamma-Glu-L-Lys-D-Ala-D-Ala)-diphospho-undecaprenol <=> Undecaprenyl-diphospho-N-acetylmuramoyl-(N-acetylglucosamine)-L-alanyl-gamma-D-glutamyl-L-lysyl-D-alanyl-D-alanine. MurAc(oyl-L-Ala-D-gamma-Glu-L-Lys-D-Ala-D-Ala)-diphospho-undecaprenol + UDP-N-acetyl-alpha-D-glucosamine <=> Undecaprenyl-diphospho-N-acetylmuramoyl-(N-acetylglucosamine)-L-alanyl-gamma-D-glutamyl-L-lysyl-D-alanyl-D-alanine + UDP (R05662, EC 2.4.1.227). Catalysed by UDP-N-acetylglucosamine--N-acetylmuramyl-(pentapeptide) pyrophosphoryl-undecaprenol N-acetylglucosamine transferase: murG.
* XTP <=> Xanthosine 5'-phosphate. XTP + H2O <=> Xanthosine 5'-phosphate + Diphosphate (R02720, EC 3.6.1.66). Catalysed by XTP/dITP diphosphohydrolase: rdgB.
* Pantetheine <=> Pantetheine 4'-phosphate. ATP + Pantetheine <=> ADP + Pantetheine 4'-phosphate (R02971, EC 2.7.1.33). Catalysed by type III pantothenate kinase: T7867_04840.
* UDP-N-acetylmuramoyl-L-alanine <=> UDP-N-acetylmuramate. ATP + UDP-N-acetylmuramate + L-Alanine <=> ADP + Orthophosphate + UDP-N-acetylmuramoyl-L-alanine (R03193, EC 6.3.2.8). Catalysed by UDP-N-acetylmuramate--alanine ligase: murC (T7867_09680).
* 4-Trimethylammoniobutanal <=> 4-Trimethylammoniobutanoate. 4-Trimethylammoniobutanal + NAD+ + H2O <=> 4-Trimethylammoniobutanoate + NADH + H+ (R03283, EC 1.2.1.3). Catalysed by aldehyde dehydrogenase (NAD+): T7867_18870.
* 3-Carboxy-cis,cis-muconate <=> 3,4-Dihydroxybenzoate. 3,4-Dihydroxybenzoate + Oxygen <=> 3-Carboxy-cis,cis-muconate (R01631, EC 1.13.11.3). Catalysed by protocatechuate 3,4-dioxygenase, beta subunit: T7867_19300.
* 3'-AMP <=> Adenosine. 3'-AMP + H2O <=> Adenosine + Orthophosphate (R01562, EC 3.1.3.6). Catalysed by 5'/3'-nucleotidase: surE.
* 3'-UMP <=> Uridine. 3'-UMP + H2O <=> Uridine + Orthophosphate (R01877, EC 3.1.3.6). Catalysed by 5'/3'-nucleotidase: surE.
* Carbamate <=> Carbamoyl phosphate. ATP + Carbamate <=> ADP + Carbamoyl phosphate (R01395, EC 6.3.5.5). Catalysed by carbamoyl-phosphate synthase large subunit: carB; carbamoyl-phosphate synthase small subunit: carA.
* D-Allose 6-phosphate <=> D-Allulose 6-phosphate (R09030, EC 5.3.1.6). Catalysed by ribose 5-phosphate isomerase B: rpiB.
* L-Selenocysteine <=> L-Alanine + Hydrogen selenide. L-Selenocysteine + Reduced acceptor <=> Hydrogen selenide + L-Alanine + Acceptor (R03599, EC 4.4.1.16). Catalysed by cysteine desulfurase / selenocysteine lyase: T7867_11985, T7867_13375, T7867_15300.
* Glutaminyl-tRNA <=> L-Glutamine. ATP + L-Glutamine + tRNA(Gln) <=> AMP + Diphosphate + Glutaminyl-tRNA (R03652, EC 6.1.1.18). Catalysed by glutaminyl-tRNA synthetase: T7867_12055.
* Glutaminyl-tRNA <=> L-Glutamyl-tRNA(Gln). Glutaminyl-tRNA + L-Glutamate + Orthophosphate + ADP <=> L-Glutamyl-tRNA(Gln) + L-Glutamine + ATP + H2O (R03905, EC 6.3.5.7). Catalysed by aspartyl-tRNA(Asn)/glutamyl-tRNA(Gln) amidotransferase subunit A: gatA (T7867_11305); aspartyl-tRNA(Asn)/glutamyl-tRNA(Gln) amidotransferase subunit B: gatB (T7867_14790); aspartyl-tRNA(Asn)/glutamyl-tRNA(Gln) amidotransferase subunit C: gatC (T7867_01430).
* 3'-CMP <=> Cytidine. 3'-CMP + H2O <=> Cytidine + Orthophosphate (R02370, EC 3.1.3.6). Catalysed by 5'/3'-nucleotidase: surE.
* 3-Hydroxyisovaleryl-CoA <=> 3-Methylcrotonyl-CoA. 3-Hydroxyisovaleryl-CoA <=> 3-Methylcrotonyl-CoA + H2O (R04137, EC 4.2.1.17). Catalysed by enoyl-CoA hydratase: T7867_11615.
* Globoside <=> alpha-D-Galactosyl-(1->4)-beta-D-galactosyl-(1->4)-beta-D-glucosyl-(1<->1)-ceramide. alpha-D-Galactosyl-(1->4)-beta-D-galactosyl-(1->4)-beta-D-glucosyl-(1<->1)-ceramide + N-Acetyl-D-galactosamine <=> Globoside + H2O (R04184, EC 3.2.1.52). Catalysed by hexosaminidase: T7867_06460, T7867_17750.
* (2S,3S)-3-Hydroxy-2-methylbutanoyl-CoA <=> 2-Methylbut-2-enoyl-CoA. (2S,3S)-3-Hydroxy-2-methylbutanoyl-CoA <=> 2-Methylbut-2-enoyl-CoA + H2O (R04204, EC 4.2.1.17). Catalysed by enoyl-CoA hydratase: T7867_11615.
* O-1-Alk-1-enyl-2-acyl-sn-glycero-3-phosphoethanolamine <=> 1-Alkenyl-2-acylglycerol. O-1-Alk-1-enyl-2-acyl-sn-glycero-3-phosphoethanolamine + H2O <=> 1-Alkenyl-2-acylglycerol + Ethanolamine phosphate (R07381, EC 3.1.4.3). Catalysed by phospholipase C: T7867_16115.
* N-Acetyl-D-galactosaminyl-(N-acetylneuraminyl)-D-galactosyl-D-glucosylceramide <=> GM3. N-Acetyl-D-galactosaminyl-(N-acetylneuraminyl)-D-galactosyl-D-glucosylceramide + H2O <=> GM3 + N-Acetyl-D-galactosamine (R04586, EC 3.2.1.52). Catalysed by hexosaminidase: T7867_06460, T7867_17750.
* 5-Hydroxyindoleacetaldehyde <=> 5-Hydroxyindoleacetate. 5-Hydroxyindoleacetaldehyde + NAD+ + H2O <=> 5-Hydroxyindoleacetate + H+ + NADH (R04903, EC 1.2.1.3). Catalysed by aldehyde dehydrogenase (NAD+): T7867_18870.
* 5-Hydroxykynurenamine <=> 5-Hydroxykynurenine. 5-Hydroxykynurenamine + CO2 <=> 5-Hydroxykynurenine (R04909, EC 4.1.1.28). Catalysed by aromatic-L-amino-acid/L-tryptophan decarboxylase: T7867_06225.
* L-Selenocystathionine <=> Selenohomocysteine. L-Selenocystathionine + H2O <=> Selenohomocysteine + Ammonia + Pyruvate (R04941, EC 4.4.1.13). Catalysed by cysteine-S-conjugate beta-lyase: T7867_16740.
* Selenohomocysteine <=> L-Selenomethionine. Selenohomocysteine + 5-Methyltetrahydropteroyltri-L-glutamate <=> L-Selenomethionine + Tetrahydropteroyltri-L-glutamate (R09365, EC 2.1.1.13). Catalysed by 5-methyltetrahydrofolate--homocysteine methyltransferase: T7867_15335.
* L-Selenomethionine <=> Methaneselenol. L-Selenomethionine + H2O <=> Methaneselenol + Ammonia + 2-Oxobutanoate (R04770, EC 4.4.1.11). Catalysed by methionine-gamma-lyase: T7867_01415, T7867_08495.
* L-Selenomethionine <=> Selenomethionyl-tRNA(Met). ATP + L-Selenomethionine + tRNA(Met) <=> AMP + Diphosphate + Selenomethionyl-tRNA(Met) (R04773, EC 6.1.1.10). Catalysed by methionyl-tRNA synthetase: metG (T7867_17730).
* GA2 <=> Lactosylceramide. GA2 + H2O <=> Lactosylceramide + N-Acetyl-D-galactosamine (R03492, EC 3.2.1.52). Catalysed by hexosaminidase: T7867_06460, T7867_17750.
* Guanosine 3'-phosphate <=> Guanosine. Guanosine 3'-phosphate + H2O <=> Guanosine + Orthophosphate (R02148, EC 3.1.3.6). Catalysed by 5'/3'-nucleotidase: surE.
* trans-3-Chloroacrylic acid <=> trans-3-Chloroallyl aldehyde. trans-3-Chloroallyl aldehyde + H2O <=> trans-3-Chloroacrylic acid + 2 H+ (R05237, EC 1.2.1.3). Catalysed by aldehyde dehydrogenase (NAD+): T7867_18870.
* cis-3-Chloroacrylic acid <=> cis-3-Chloroallyl aldehyde. cis-3-Chloroallyl aldehyde + H2O <=> cis-3-Chloroacrylic acid + 2 H+ (R05238, EC 1.2.1.3). Catalysed by aldehyde dehydrogenase (NAD+): T7867_18870.
* Chloroacetic acid <=> Chloroacetaldehyde. Chloroacetaldehyde + NAD+ + H2O <=> Chloroacetic acid + NADH + H+ (R05286, EC 1.2.1.3). Catalysed by aldehyde dehydrogenase (NAD+): T7867_18870.
* Chloroacetic acid <=> Glycolate. Chloroacetic acid + H2O <=> Glycolate + Hydrochloric acid (R05287, EC 3.8.1.2). Catalysed by 2-haloacid dehalogenase: T7867_12630.
* cis-2-Chloro-4-carboxymethylenebut-2-en-1,4-olide <=> 2-Chloromaleylacetate. cis-2-Chloro-4-carboxymethylenebut-2-en-1,4-olide + H2O <=> 2-Chloromaleylacetate (R05511, EC 3.1.1.45). Catalysed by carboxymethylenebutenolidase: T7867_00415.
* 4-Chlorocatechol <=> 5-Chloro-2-hydroxymuconic semialdehyde. 4-Chlorocatechol + Oxygen <=> 5-Chloro-2-hydroxymuconic semialdehyde (R05406, EC 1.13.11.2). Catalysed by catechol 2,3-dioxygenase: T7867_19010.
* L-Allothreonine <=> Glycine. L-Allothreonine <=> Glycine + Acetaldehyde (R06171, EC 4.1.2.48). Catalysed by threonine aldolase: T7867_08590.
* (6Z,9Z,12Z)-Octadecatrienoic acid <=> Linoleate. Linoleate + 2 Reduced ferredoxin + Oxygen + 2 H+ <=> (6Z,9Z,12Z)-Octadecatrienoic acid + 2 Oxidized ferredoxin + 2 H2O (R07063, EC 1.14.19.46). Catalysed by sn-1 linoleoyl-lipid 6-desaturase: T7867_08970.
* 4-Fluoromuconolactone <=> 2-Maleylacetate. 4-Fluoromuconolactone + H2O <=> 2-Maleylacetate + Hydrofluoric acid (R08121, EC 3.1.1.45). Catalysed by carboxymethylenebutenolidase: T7867_00415.
* Linamarin <=> Acetone cyanohydrin. Linamarin + H2O <=> Acetone cyanohydrin + beta-D-Glucose (R10040, EC 3.2.1.21). Catalysed by beta-glucosidase: T7867_16920, T7867_19280.
* L-Allothreonine <=> L-2-Amino-3-oxobutanoic acid. L-Allothreonine + NADP+ <=> L-2-Amino-3-oxobutanoic acid + NADPH + H+ (R10851, EC 1.1.1.381). Catalysed by 3-hydroxy acid dehydrogenase / malonic semialdehyde reductase: T7867_00590.
* (S)-2-Aminobutanoate <=> 2-Oxobutanoate. (S)-2-Aminobutanoate + 2-Oxoglutarate <=> 2-Oxobutanoate + L-Glutamate (R10991, EC 2.6.1.42). Catalysed by branched-chain amino acid aminotransferase: T7867_01450, T7867_08455, T7867_12760.
* H. pylori KDO2-lipid IVA <=> Stearoyl-KDO2-lipid IVA. Octadecanoyl-[acyl-carrier protein] + H. pylori KDO2-lipid IVA <=> Stearoyl-KDO2-lipid IVA + Acyl-carrier protein (R12193, EC 2.3.1.-). Catalysed by Kdo2-lipid IVA lauroyltransferase/acyltransferase: T7867_05130, T7867_09105, T7867_09110.
* Daidzin <=> Daidzein. Daidzin + H2O <=> Daidzein + beta-D-Glucose (R13051, EC 3.2.1.21). Catalysed by beta-glucosidase: T7867_16920, T7867_19280.
* 2-Aminoethylphosphonate <=> Phosphonoacetaldehyde. 2-Aminoethylphosphonate + Oxygen + H2O <=> Phosphonoacetaldehyde + Ammonia + Hydrogen peroxide (R13389, EC 1.5.3.27). Catalysed by 2-(methylaminoethyl)phosphonate oxidase: T7867_12005.
* Acyl-[acyl-carrier protein] + Malonyl-[acyl-carrier protein] <=> 3-Oxoacyl-[acyl-carrier protein] + CO2 + Acyl-carrier protein (R02768, EC 2.3.1.179). Catalysed by 3-oxoacyl-[acyl-carrier-protein] synthase II: fabF.

Other genes on the map:
* T7867_00450: cbb3-type cytochrome c oxidase N-terminal domain-containing protein [K00406]
* T7867_00455: cytochrome C oxidase Cbb3 [K00407]
* atpB (T7867_06925): F0F1 ATP synthase subunit A [K02108]
* T7867_06935: F0F1 ATP synthase subunit B [K02109]
* atpE (T7867_06930): ATP synthase F0 subunit C [K02110]
* atpA (T7867_06945): F0F1 ATP synthase subunit alpha [K02111; EC 7.1.2.2, 7.2.2.1]
* atpD (T7867_05285): F0F1 ATP synthase subunit beta [K02112; EC 7.1.2.2, 7.2.2.1]
* atpH (T7867_06940): ATP synthase F1 subunit delta [K02113]
* atpC (T7867_05290): ATP synthase F1 subunit epsilon [K02114]
* atpG (T7867_06950): ATP synthase F1 subunit gamma [K02115]
* T7867_19090: cbb3-type cytochrome c oxidase subunit I [K02274; EC 7.1.1.9]
* T7867_19095: cytochrome c oxidase subunit II transmembrane domain-containing protein [K02275; EC 7.1.1.9]
* T7867_06325: cytochrome c oxidase subunit 3 [K02276; EC 7.1.1.9]
* T7867_19070: cytochrome c oxidase subunit 3 [K02276; EC 7.1.1.9]
* T7867_19075: cytochrome c oxidase subunit 3 [K02276; EC 7.1.1.9]
* T7867_09025: glycosyltransferase family 9 protein [K02843; EC 2.4.99.24]
* T7867_09650: penicillin-binding protein [K03587; EC 3.4.16.4]
* T7867_06650: NAD(P)/FAD-dependent oxidoreductase [K03885; EC 1.6.5.9]
* T7867_06895: transglycosylase domain-containing protein [K05366; EC 2.4.99.28, 3.4.16.4]
* T7867_12465: PBP1A family penicillin-binding protein [K05366; EC 2.4.99.28, 3.4.16.4]
* T7867_12470: transglycosylase domain-containing protein [K05366; EC 2.4.99.28, 3.4.16.4]
* pbpC (T7867_19630): penicillin-binding protein 1C [K05367; EC 2.4.99.28]
* mrdA (T7867_07255): penicillin-binding protein 2 [K05515; EC 3.4.16.4]
* T7867_13730: D-alanyl-D-alanine carboxypeptidase [K07259; EC 3.4.16.4, 3.4.21.-]
* crtD (T7867_03195): 1-hydroxycarotenoid 3,4-desaturase CrtD [K10210; EC 1.14.99.44]
* ccoN (T7867_00460): cytochrome-c oxidase, cbb3-type subunit I [K15862; EC 7.1.1.9]
* T7867_14765: serine hydrolase [K21469; EC 3.4.16.4]

Modules complete in this genome:
* Valine/isoleucine biosynthesis, pyruvate => valine / 2-oxobutanoate => isoleucine (M00019)
* Tryptophan biosynthesis, chorismate => tryptophan (M00023)
* Tetrahydrofolate biosynthesis, GTP => THF (M00126)
* Histidine biosynthesis, PRPP => histidine (M00026)
* Methionine degradation (M00035)
* De novo purine biosynthesis, PRPP + glutamine => IMP (M00048)
* Adenine ribonucleotide biosynthesis, IMP => ADP,ATP (M00049)
* Guanine ribonucleotide biosynthesis, IMP => GDP,GTP (M00050)
* Pyrimidine ribonucleotide biosynthesis, UMP => UDP/UTP,CDP/CTP (M00052)
* Cytochrome c oxidase, cbb3-type (M00156)
* Deoxyribonucleotide biosynthesis, ADP/GDP/CDP/UDP => dATP/dGTP/dCTP/dUTP (M00053)
* beta-Oxidation, acyl-CoA synthesis (M00086)
* CMP-KDO biosynthesis, ribulose-5P => CMP-KDO (M00063)
* ADP-LDmanHep biosynthesis, sedoheptulose-7P => ADP-LDmanHep (M00064)
* C1-unit interconversion, prokaryotes (M00140)
* Histidine degradation, histidine => N-formiminoglutamate => glutamate (M00045)
* Citrate cycle, first carbon oxidation, oxaloacetate => 2-oxoglutarate (M00010)
* Citrate cycle, second carbon oxidation, 2-oxoglutarate => oxaloacetate (M00011)
* Glycolysis, core module involving three-carbon compounds (M00002)
* Gluconeogenesis, oxaloacetate => fructose-6P (M00003)
* Pentose phosphate pathway (Pentose phosphate cycle) (M00004)
* PRPP biosynthesis, ribose-5P => PRPP (M00005)
* Pentose phosphate pathway, oxidative phase, glucose-6P => ribulose-5P (M00006)
* Glycolysis (Embden-Meyerhof pathway), glucose => pyruvate (M00001)
* Pentose phosphate pathway, non-oxidative phase, fructose-6P => ribose-5P (M00007)
* Citrate cycle (TCA cycle, Krebs cycle) (M00009)
* Proline biosynthesis, glutamate => proline (M00015)
* Threonine biosynthesis, aspartate => homoserine => threonine (M00018)
* Coenzyme A biosynthesis, pantothenate => CoA (M00120)
* Heme biosynthesis, plants and bacteria, glutamate => heme (M00121)
* Biotin biosynthesis, pimeloyl-ACP/CoA => biotin (M00123)
* Cytochrome c oxidase, prokaryotes (M00155)
* Glycine cleavage system (M00621)
* Isoleucine biosynthesis, threonine => 2-oxobutanoate => isoleucine (M00570)
* F-type ATPase, prokaryotes and chloroplasts (M00157)
* Leucine biosynthesis, 2-oxoisovalerate => 2-oxoisocaproate (M00432)
* Fatty acid biosynthesis, initiation (M00082)
* Fatty acid biosynthesis, elongation (M00083)
* Pyruvate oxidation, pyruvate => acetyl-CoA (M00307)
* Phosphatidylethanolamine (PE) biosynthesis, PA => PS => PE (M00093)
* dTDP-L-Rha biosynthesis, Glc-1P => dTDP-L-Rha (M00793)
* Lipoic acid biosynthesis, plants and bacteria, octanoyl-ACP => dihydrolipoyl-E2/H (M00881)
* Molybdenum cofactor biosynthesis, GTP => molybdenum cofactor (M00880)
* Proline degradation, proline => glutamate (M00970)
* Proline metabolism (M00972)
* CMP-KDN biosynthesis, Man-6P => CMP-KDN (M00954)
* Thiamine salvage pathway, HMP/HET => TMP (M00899)
* UDP-GlcA/GalA biosynthesis, UDP-Glc => UDP-GlcA => UDP-GalA (M00999)
* GDP-D-Rha4N biosynthesis, Fru-6P => GDP-D-Rha4N (M01006)
* Astaxanthin biosynthesis, beta-carotene => astaxanthin (M01044)
* Zeaxanthin biosynthesis, lycopene => beta-carotene => zeaxanthin (M01045)
* GDP-Man biosynthesis, Fru-6P => GDP-Man (M01000)

Related pathways:
* Glycolysis / Gluconeogenesis; Citrate cycle (TCA cycle); Pentose phosphate pathway; Pentose and glucuronate interconversions; Fructose and mannose metabolism; Galactose metabolism; Ascorbate and aldarate metabolism; Fatty acid biosynthesis; Fatty acid degradation; Ubiquinone and other terpenoid-quinone biosynthesis; Oxidative phosphorylation; Arginine biosynthesis; Purine metabolism; Pyrimidine metabolism; Alanine, aspartate and glutamate metabolism; Glycine, serine and threonine metabolism; Monobactam biosynthesis; Cysteine and methionine metabolism; Valine, leucine and isoleucine degradation; Valine, leucine and isoleucine biosynthesis; Lysine biosynthesis; Lysine degradation; Arginine and proline metabolism; Carbapenem biosynthesis; Prodigiosin biosynthesis; Histidine metabolism; Tyrosine metabolism; Phenylalanine metabolism; Chlorocyclohexane and chlorobenzene degradation; Benzoate degradation; Fluorobenzoate degradation; Tryptophan metabolism; Phenylalanine, tyrosine and tryptophan biosynthesis; Novobiocin biosynthesis; beta-Alanine metabolism; Taurine and hypotaurine metabolism; Selenocompound metabolism; Cyanoamino acid metabolism; D-Amino acid metabolism; Glutathione metabolism; Starch and sucrose metabolism; Other glycan degradation; Amino sugar and nucleotide sugar metabolism; Streptomycin biosynthesis; Polyketide sugar unit biosynthesis; Acarbose and validamycin biosynthesis; Lipopolysaccharide biosynthesis; O-Antigen nucleotide sugar biosynthesis; O-Antigen repeat unit biosynthesis; Exopolysaccharide biosynthesis; Peptidoglycan biosynthesis; Teichoic acid biosynthesis; Glycerolipid metabolism; Inositol phosphate metabolism; Glycerophospholipid metabolism; alpha-Linolenic acid metabolism; Sphingolipid metabolism; Pyruvate metabolism; Xylene degradation; Toluene degradation; Chloroalkane and chloroalkene degradation; Aminobenzoate degradation; Glyoxylate and dicarboxylate metabolism; Nitrotoluene degradation; Propanoate metabolism; Styrene degradation; Butanoate metabolism; C5-Branched dibasic acid metabolism; One carbon pool by folate; Methane metabolism; Carbon fixation by Calvin cycle; Other carbon fixation pathways; Thiamine metabolism; Riboflavin metabolism; Vitamin B6 metabolism; Nicotinate and nicotinamide metabolism; Pantothenate and CoA biosynthesis; Biotin metabolism; Lipoic acid metabolism; Folate biosynthesis; Porphyrin metabolism; Terpenoid backbone biosynthesis; Carotenoid biosynthesis; Pinene, camphor and geraniol degradation; Nitrogen metabolism; Sulfur metabolism; Caprolactam degradation; Degradation of flavonoids; Biosynthesis of various plant secondary metabolites
